Pyrimidine catabolism in Bosea thiooxidans DSM 9653
Subsystem of EMBL GEMs Bosea thiooxidans DSM 9653, a genome-scale metabolic model of Bosea thiooxidans DSM 9653. It holds 3 reactions and 1 gene.
The model file names no subsystems; reactions are grouped by the subsystem or pathway that their identifiers have in BiGG, VMH, KEGG or MetaCyc, so a group may be only a fragment of its pathway.

1. Dihydropyrimidinase (5,6-dihydrouracil) (DHPM1), EC 3.5.2.2
   5,6-dihydrouracil + H2O => H+ + N-Carbamoyl-beta-alanine  (cytosol)

2. B-ureidopropionase (UPPN), EC 3.5.1.6
   2 H+ + H2O + N-Carbamoyl-beta-alanine => Beta-Alanine + CO2 + Ammonium  (cytosol)
   Genes: WP_055729589.1

3. Dihydrouracil dehydrogenase (NADP) (DURAD), EC 1.3.1.2
   5,6-dihydrouracil + Nicotinamide adenine dinucleotide phosphate <=> H+ + Nicotinamide adenine dinucleotide phosphate - reduced + Uracil  (cytosol)